# Cardiolipin Biosynthesis CL(22:5(7Z,10Z,13Z,16Z,19Z)/18:2(9Z,12Z)/20:3(11Z,14Z,17Z)/16:0) (SMP0243516)

Organism: Homo sapiens
Category: Metabolite Pathway / Metabolic

## Summary
Cardiolipin (CL) is an important component of the inner mitochondrial membrane where it constitutes about 20% of the total lipid composition. It is essential for the optimal function of numerous enzymes that are involved in mitochondrial energy metabolism (Wikipedia). Cardiolipin biosynthesis occurs mainly in the mitochondria, but there also exists an alternative synthesis route for CDP-diacylglycerol that takes place in the endoplasmic reticulum. This second route may supplement this pathway. All membrane-localized enzymes are coloured dark green in the image. First, dihydroxyacetone phosphate (or glycerone phosphate) from glycolysis is used by the cytosolic enzyme glycerol-3-phosphate dehydrogenase [NAD(+)] to synthesize sn-glycerol 3-phosphate. Second, the mitochondrial outer membrane enzyme glycerol-3-phosphate acyltransferase esterifies an acyl-group to the sn-1 position of sn-glycerol 3-phosphate to form 1-acyl-sn-glycerol 3-phosphate (lysophosphatidic acid or LPA). Third, the enzyme 1-acyl-sn-glycerol-3-phosphate acyltransferase converts LPA into phosphatidic acid (PA or 1,2-diacyl-sn-glycerol 3-phosphate) by esterifying an acyl-group to the sn-2 position of the glycerol backbone. PA is then transferred to the inner mitochondrial membrane to continue cardiolipin synthesis. Fourth, magnesium-dependent phosphatidate cytidylyltransferase catalyzes the conversion of PA into CDP-diacylglycerol. Fifth, CDP-diacylglycerol--glycerol-3-phosphate 3-phosphatidyltransferase synthesizes phosphatidylglycerophosphate (PGP). Sixth, phosphatidylglycerophosphatase and protein-tyrosine phosphatase dephosphorylates PGP to form phosphatidylglycerol (PG). Last, cardiolipin synthase catalyzes the synthesis of cardiolipin by transferring a phosphatidyl group from a second CDP-diacylglycerol to PG. It requires a divalent metal cation cofactor.

## Reactions among these elements
1. Dihydroxyacetone phosphate + NADH => Glycerol 3-phosphate + NAD; enzyme: Glycerol-3-phosphate dehydrogenase [NAD(+)], cytoplasmic (GPD1)
2. Clupanodonoyl-CoA + Glycerol 3-phosphate => Coenzyme A + LysoPA(22:5(7Z,10Z,13Z,16Z,19Z)/0:0); enzyme: Glycerol-3-phosphate acyltransferase (GPAM)
3. LysoPA(22:5(7Z,10Z,13Z,16Z,19Z)/0:0) + Linoleoyl-CoA => PA(22:5(7Z,10Z,13Z,16Z,19Z)/18:2(9Z,12Z)) + Coenzyme A; enzyme: 1-Acyl-sn-glycerol-3-phosphate acyltransferase epsilon (AGPAT5)
4. Cytidine triphosphate + PA(22:5(7Z,10Z,13Z,16Z,19Z)/18:2(9Z,12Z)) => Pyrophosphate + CDP-DG(22:5(7Z,10Z,13Z,16Z,19Z)/18:2(9Z,12Z)); enzyme: Phosphatidate cytidylyltransferase 2 (CDS2)
5. CDP-DG(22:5(7Z,10Z,13Z,16Z,19Z)/18:2(9Z,12Z)) + Glycerol 3-phosphate => PGP(22:5(7Z,10Z,13Z,16Z,19Z)/18:2(9Z,12Z)) + Cytidine monophosphate; enzyme: CDP-diacylglycerol--glycerol-3-phosphate 3-phosphatidyltransferase, mitochondrial (PGS1)

## Proteins
Glycerol-3-phosphate dehydrogenase [NAD(+)], cytoplasmic (GPD1, P21695); 1-Acyl-sn-glycerol-3-phosphate acyltransferase epsilon (AGPAT5, Q9NUQ2); Phosphatidate cytidylyltransferase 2 (CDS2, O95674); CDP-diacylglycerol--glycerol-3-phosphate 3-phosphatidyltransferase, mitochondrial (PGS1, Q32NB8); Phosphatidylglycerophosphatase and protein-tyrosine phosphatase 1 (PTPMT1, Q8WUK0); Cardiolipin synthase (CRLS1, Q9UJA2); Glycerol-3-phosphate acyltransferase

## Genes in the diagram
GPAM

## Metabolites
CDP-DG(22:5(7Z,10Z,13Z,16Z,19Z)/18:2(9Z,12Z)); Clupanodonoyl-CoA; Coenzyme A; Cytidine monophosphate; Cytidine triphosphate; Dihydroxyacetone phosphate; Glycerol 3-phosphate; Hydrogen Ion; Linoleoyl-CoA; LysoPA(22:5(7Z,10Z,13Z,16Z,19Z)/0:0); NAD; NADH; PA(22:5(7Z,10Z,13Z,16Z,19Z)/18:2(9Z,12Z)); PG(16:0/16:0); PGP(22:5(7Z,10Z,13Z,16Z,19Z)/18:2(9Z,12Z)); Phosphate; Pyrophosphate; Water

## References
PMID 16678169, PMID 21173190, PMID 22409430, PMID 18238778, PMID 24549054, PMID 7772607, PMID 14702039, PMID 17974005